Reactions with no subsystem in an organism or community that the file does not name (part 350 of 494)
Subsystem of ME_matrix_GlcAer_WT (opencobra/cobratoolbox), a genome-scale metabolic model of an organism or community that the file does not name. It holds 61636 reactions.

- GreA_mono + GreB_mono + Mfd_mono + NusA_mono + NusG_mono + Rho_hexa + RpoZ_mono + transcr_ini_TU00055_cplx <-> transcr_elo_TU00055_cplx. tscr_elo_TU00055_ini_rho_dep, no gene assigned.
- 181 ATP C10H12N5O13P3 + 160 CTP C9H12N3O14P3 + 206 GTP C10H12N5O14P3 + 3 H2O + transcr_elo_TU00055_cplx + 154 UTP C9H11N2O15P3 -> GreA_mono_inact + GreB_mono_inact + Mfd_mono_inact + NusA_mono_inact + NusG_mono_inact + Rho_hexa_inact + RpoZ_mono_inact + TU00055_DNA_neu + 3 ADP C10H12N5O10P2 + b2476_mRNA + 3 H+ + hRNAP_inact + 3 Phosphate + 698 Diphosphate. tscr_elo_term_TU00055_rho_dep, no gene assigned.
- b2476_mRNA -> b2476_mRNA_1. b2476_mRNA_CONV, no gene assigned.
- b2476_mRNA_1 + 13 fmet_tRNA_met + 13 H2O + 13 rib_30_ini + 13 rib_50 -> 13 IF1_inact + 13 IF2-GDP + 13 IF3_inact + 13 H+ + 13 Phosphate + rib_ini_b2476_13. tl_ini_b2476_13_rib, no gene assigned.
- b2476_mRNA_1 + fmet_tRNA_met + H2O + rib_30_ini + rib_50 -> IF1_inact + IF2-GDP + IF3_inact + H+ + Phosphate + rib_ini_b2476_1. tl_ini_b2476_1_rib, no gene assigned.
- b2476_mRNA_1 + 6 fmet_tRNA_met + 6 H2O + 6 rib_30_ini + 6 rib_50 -> 6 IF1_inact + 6 IF2-GDP + 6 IF3_inact + 6 H+ + 6 Phosphate + rib_ini_b2476_6. tl_ini_b2476_6_rib, no gene assigned.
- TU00056_DNA_neu -> TU00056_DNA_act. TU00056_DNA_act_bind, no gene assigned.
- RNAP_70 + TU00056_DNA_act + 5 ATP C10H12N5O13P3 + 5 CTP C9H12N3O14P3 + 3 GTP C10H12N5O14P3 + 3 UTP C9H11N2O15P3 -> RpoD_mono_inact + 15 Diphosphate + transcr_ini_TU00056_cplx. tscr_ini_TU00056, no gene assigned.
- GreA_mono + GreB_mono + Mfd_mono + NusA_mono + NusG_mono + Rho_hexa + RpoZ_mono + transcr_ini_TU00056_cplx <-> transcr_elo_TU00056_cplx. tscr_elo_TU00056_ini_rho_dep, no gene assigned.
- 660 ATP C10H12N5O13P3 + 784 CTP C9H12N3O14P3 + 859 GTP C10H12N5O14P3 + 3 H2O + transcr_elo_TU00056_cplx + 575 UTP C9H11N2O15P3 -> GreA_mono_inact + GreB_mono_inact + Mfd_mono_inact + NusA_mono_inact + NusG_mono_inact + Rho_hexa_inact + RpoZ_mono_inact + TU00056_DNA_neu + TU00056_mRNA + 3 ADP C10H12N5O10P2 + 3 H+ + hRNAP_inact + 3 Phosphate + 2875 Diphosphate. tscr_elo_term_TU00056_rho_dep, no gene assigned.
- RNase_III_dim + TU00056_mRNA <-> TU00056_mRNA_cleav_cplx. TU00056_cleavage_cplx, no gene assigned.
- TU00056_mRNA_cleav_cplx + 12 H2O -> RNase_III_dim_inact + 4 AMP C10H12N5O7P + b4005_mRNA + b4006_mRNA + CMP C9H12N3O8P + 4 GMP C10H12N5O8P + 12 H+ + 2 UMP C9H11N2O9P. TU00056_cleavage, no gene assigned.
- b4005_mRNA -> b4005_mRNA_1. b4005_mRNA_CONV, no gene assigned.
- b4005_mRNA_1 + 12 fmet_tRNA_met + 12 H2O + 12 rib_30_ini + 12 rib_50 -> 12 IF1_inact + 12 IF2-GDP + 12 IF3_inact + 12 H+ + 12 Phosphate + rib_ini_b4005_12. tl_ini_b4005_12_rib, no gene assigned.
- b4005_mRNA_1 + fmet_tRNA_met + H2O + rib_30_ini + rib_50 -> IF1_inact + IF2-GDP + IF3_inact + H+ + Phosphate + rib_ini_b4005_1. tl_ini_b4005_1_rib, no gene assigned.
- b4005_mRNA_1 + 25 fmet_tRNA_met + 25 H2O + 25 rib_30_ini + 25 rib_50 -> 25 IF1_inact + 25 IF2-GDP + 25 IF3_inact + 25 H+ + 25 Phosphate + rib_ini_b4005_25. tl_ini_b4005_25_rib, no gene assigned.
- b4006_mRNA -> b4006_mRNA_1. b4006_mRNA_CONV, no gene assigned.
- b4006_mRNA_1 + 15 fmet_tRNA_met + 15 H2O + 15 rib_30_ini + 15 rib_50 -> 15 IF1_inact + 15 IF2-GDP + 15 IF3_inact + 15 H+ + 15 Phosphate + rib_ini_b4006_15. tl_ini_b4006_15_rib, no gene assigned.
- b4006_mRNA_1 + fmet_tRNA_met + H2O + rib_30_ini + rib_50 -> IF1_inact + IF2-GDP + IF3_inact + H+ + Phosphate + rib_ini_b4006_1. tl_ini_b4006_1_rib, no gene assigned.
- b4006_mRNA_1 + 31 fmet_tRNA_met + 31 H2O + 31 rib_30_ini + 31 rib_50 -> 31 IF1_inact + 31 IF2-GDP + 31 IF3_inact + 31 H+ + 31 Phosphate + rib_ini_b4006_31. tl_ini_b4006_31_rib, no gene assigned.
- TU00057_DNA_neu -> TU00057_DNA_act. TU00057_DNA_act_bind, no gene assigned.
- RNAP_70 + TU00057_DNA_act + 5 ATP C10H12N5O13P3 + 2 CTP C9H12N3O14P3 + 4 GTP C10H12N5O14P3 + 5 UTP C9H11N2O15P3 -> RpoD_mono_inact + 15 Diphosphate + transcr_ini_TU00057_cplx. tscr_ini_TU00057, no gene assigned.
- GreA_mono + GreB_mono + Mfd_mono + NusA_mono + NusG_mono + Rho_hexa + RpoZ_mono + transcr_ini_TU00057_cplx <-> transcr_elo_TU00057_cplx. tscr_elo_TU00057_ini_rho_dep, no gene assigned.
- 836 ATP C10H12N5O13P3 + 1045 CTP C9H12N3O14P3 + 1161 GTP C10H12N5O14P3 + 3 H2O + transcr_elo_TU00057_cplx + 833 UTP C9H11N2O15P3 -> GreA_mono_inact + GreB_mono_inact + Mfd_mono_inact + NusA_mono_inact + NusG_mono_inact + Rho_hexa_inact + RpoZ_mono_inact + TU00057_DNA_neu + 3 ADP C10H12N5O10P2 + b2557_mRNA + 3 H+ + hRNAP_inact + 3 Phosphate + 3872 Diphosphate. tscr_elo_term_TU00057_rho_dep, no gene assigned.
- b2557_mRNA -> b2557_mRNA_1. b2557_mRNA_CONV, no gene assigned.
- b2557_mRNA_1 + fmet_tRNA_met + H2O + rib_30_ini + rib_50 -> IF1_inact + IF2-GDP + IF3_inact + H+ + Phosphate + rib_ini_b2557_1. tl_ini_b2557_1_rib, no gene assigned.
- b2557_mRNA_1 + 38 fmet_tRNA_met + 38 H2O + 38 rib_30_ini + 38 rib_50 -> 38 IF1_inact + 38 IF2-GDP + 38 IF3_inact + 38 H+ + 38 Phosphate + rib_ini_b2557_38. tl_ini_b2557_38_rib, no gene assigned.
- b2557_mRNA_1 + 76 fmet_tRNA_met + 76 H2O + 76 rib_30_ini + 76 rib_50 -> 76 IF1_inact + 76 IF2-GDP + 76 IF3_inact + 76 H+ + 76 Phosphate + rib_ini_b2557_76. tl_ini_b2557_76_rib, no gene assigned.
- TU00058_DNA_neu -> TU00058_DNA_act. TU00058_DNA_act_bind, no gene assigned.
- RNAP_70 + TU00058_DNA_act + 6 ATP C10H12N5O13P3 + 4 CTP C9H12N3O14P3 + 3 GTP C10H12N5O14P3 + 3 UTP C9H11N2O15P3 -> RpoD_mono_inact + 15 Diphosphate + transcr_ini_TU00058_cplx. tscr_ini_TU00058, no gene assigned.
- GreA_mono + GreB_mono + Mfd_mono + NusA_mono + NusG_mono + Rho_hexa + RpoZ_mono + transcr_ini_TU00058_cplx <-> transcr_elo_TU00058_cplx. tscr_elo_TU00058_ini_rho_dep, no gene assigned.
- 388 ATP C10H12N5O13P3 + 409 CTP C9H12N3O14P3 + 476 GTP C10H12N5O14P3 + 3 H2O + transcr_elo_TU00058_cplx + 390 UTP C9H11N2O15P3 -> GreA_mono_inact + GreB_mono_inact + Mfd_mono_inact + NusA_mono_inact + NusG_mono_inact + Rho_hexa_inact + RpoZ_mono_inact + TU00058_DNA_neu + TU00058_mRNA + 3 ADP C10H12N5O10P2 + 3 H+ + hRNAP_inact + 3 Phosphate + 1660 Diphosphate. tscr_elo_term_TU00058_rho_dep, no gene assigned.
- RNase_III_dim + TU00058_mRNA <-> TU00058_mRNA_cleav_cplx. TU00058_cleavage_cplx, no gene assigned.
- TU00058_mRNA_cleav_cplx + H2O -> RNase_III_dim_inact + b2499_mRNA + b2500_mRNA + H+. TU00058_cleavage, no gene assigned.
- b2499_mRNA -> b2499_mRNA_1. b2499_mRNA_CONV, no gene assigned.
- b2499_mRNA_1 + 10 fmet_tRNA_met + 10 H2O + 10 rib_30_ini + 10 rib_50 -> 10 IF1_inact + 10 IF2-GDP + 10 IF3_inact + 10 H+ + 10 Phosphate + rib_ini_b2499_10. tl_ini_b2499_10_rib, no gene assigned.
- b2499_mRNA_1 + fmet_tRNA_met + H2O + rib_30_ini + rib_50 -> IF1_inact + IF2-GDP + IF3_inact + H+ + Phosphate + rib_ini_b2499_1. tl_ini_b2499_1_rib, no gene assigned.
- b2499_mRNA_1 + 20 fmet_tRNA_met + 20 H2O + 20 rib_30_ini + 20 rib_50 -> 20 IF1_inact + 20 IF2-GDP + 20 IF3_inact + 20 H+ + 20 Phosphate + rib_ini_b2499_20. tl_ini_b2499_20_rib, no gene assigned.
- b2500_mRNA -> b2500_mRNA_1. b2500_mRNA_CONV, no gene assigned.
- b2500_mRNA_1 + 12 fmet_tRNA_met + 12 H2O + 12 rib_30_ini + 12 rib_50 -> 12 IF1_inact + 12 IF2-GDP + 12 IF3_inact + 12 H+ + 12 Phosphate + rib_ini_b2500_12. tl_ini_b2500_12_rib, no gene assigned.
- b2500_mRNA_1 + fmet_tRNA_met + H2O + rib_30_ini + rib_50 -> IF1_inact + IF2-GDP + IF3_inact + H+ + Phosphate + rib_ini_b2500_1. tl_ini_b2500_1_rib, no gene assigned.
- b2500_mRNA_1 + 6 fmet_tRNA_met + 6 H2O + 6 rib_30_ini + 6 rib_50 -> 6 IF1_inact + 6 IF2-GDP + 6 IF3_inact + 6 H+ + 6 Phosphate + rib_ini_b2500_6. tl_ini_b2500_6_rib, no gene assigned.
- TU00060_DNA_neu -> TU00060_DNA_act. TU00060_DNA_act_bind, no gene assigned.
- RNAP_70 + TU00060_DNA_act + 4 ATP C10H12N5O13P3 + 7 CTP C9H12N3O14P3 + 2 GTP C10H12N5O14P3 + 3 UTP C9H11N2O15P3 -> RpoD_mono_inact + 15 Diphosphate + transcr_ini_TU00060_cplx. tscr_ini_TU00060, no gene assigned.
- GreA_mono + GreB_mono + Mfd_mono + NusA_mono + NusG_mono + Rho_hexa + RpoZ_mono + transcr_ini_TU00060_cplx <-> transcr_elo_TU00060_cplx. tscr_elo_TU00060_ini_rho_dep, no gene assigned.
- 250 ATP C10H12N5O13P3 + 285 CTP C9H12N3O14P3 + 262 GTP C10H12N5O14P3 + 3 H2O + transcr_elo_TU00060_cplx + 237 UTP C9H11N2O15P3 -> GreA_mono_inact + GreB_mono_inact + Mfd_mono_inact + NusA_mono_inact + NusG_mono_inact + Rho_hexa_inact + RpoZ_mono_inact + TU00060_DNA_neu + 3 ADP C10H12N5O10P2 + b1062_mRNA + 3 H+ + hRNAP_inact + 3 Phosphate + 1031 Diphosphate. tscr_elo_term_TU00060_rho_dep, no gene assigned.
- b1062_mRNA -> b1062_mRNA_1. b1062_mRNA_CONV, no gene assigned.
- b1062_mRNA_1 + 10 fmet_tRNA_met + 10 H2O + 10 rib_30_ini + 10 rib_50 -> 10 IF1_inact + 10 IF2-GDP + 10 IF3_inact + 10 H+ + 10 Phosphate + rib_ini_b1062_10. tl_ini_b1062_10_rib, no gene assigned.
- b1062_mRNA_1 + fmet_tRNA_met + H2O + rib_30_ini + rib_50 -> IF1_inact + IF2-GDP + IF3_inact + H+ + Phosphate + rib_ini_b1062_1. tl_ini_b1062_1_rib, no gene assigned.
- b1062_mRNA_1 + 20 fmet_tRNA_met + 20 H2O + 20 rib_30_ini + 20 rib_50 -> 20 IF1_inact + 20 IF2-GDP + 20 IF3_inact + 20 H+ + 20 Phosphate + rib_ini_b1062_20. tl_ini_b1062_20_rib, no gene assigned.
- TU00061_DNA_neu -> TU00061_DNA_act. TU00061_DNA_act_bind, no gene assigned.
- RNAP_70 + TU00061_DNA_act + 3 ATP C10H12N5O13P3 + 6 CTP C9H12N3O14P3 + 2 GTP C10H12N5O14P3 + 5 UTP C9H11N2O15P3 -> RpoD_mono_inact + 15 Diphosphate + transcr_ini_TU00061_cplx. tscr_ini_TU00061, no gene assigned.
- GreA_mono + GreB_mono + Mfd_mono + NusA_mono + NusG_mono + Rho_hexa + RpoZ_mono + transcr_ini_TU00061_cplx <-> transcr_elo_TU00061_cplx. tscr_elo_TU00061_ini_rho_dep, no gene assigned.
- 269 ATP C10H12N5O13P3 + 221 CTP C9H12N3O14P3 + 246 GTP C10H12N5O14P3 + 3 H2O + transcr_elo_TU00061_cplx + 262 UTP C9H11N2O15P3 -> GreA_mono_inact + GreB_mono_inact + Mfd_mono_inact + NusA_mono_inact + NusG_mono_inact + Rho_hexa_inact + RpoZ_mono_inact + TU00061_DNA_neu + 3 ADP C10H12N5O10P2 + b0945_mRNA + 3 H+ + hRNAP_inact + 3 Phosphate + 995 Diphosphate. tscr_elo_term_TU00061_rho_dep, no gene assigned.
- b0945_mRNA -> b0945_mRNA_1. b0945_mRNA_CONV, no gene assigned.
- b0945_mRNA_1 + 19 fmet_tRNA_met + 19 H2O + 19 rib_30_ini + 19 rib_50 -> 19 IF1_inact + 19 IF2-GDP + 19 IF3_inact + 19 H+ + 19 Phosphate + rib_ini_b0945_19. tl_ini_b0945_19_rib, no gene assigned.
- b0945_mRNA_1 + fmet_tRNA_met + H2O + rib_30_ini + rib_50 -> IF1_inact + IF2-GDP + IF3_inact + H+ + Phosphate + rib_ini_b0945_1. tl_ini_b0945_1_rib, no gene assigned.
- b0945_mRNA_1 + 9 fmet_tRNA_met + 9 H2O + 9 rib_30_ini + 9 rib_50 -> 9 IF1_inact + 9 IF2-GDP + 9 IF3_inact + 9 H+ + 9 Phosphate + rib_ini_b0945_9. tl_ini_b0945_9_rib, no gene assigned.
- TU00064_DNA_neu -> TU00064_DNA_act. TU00064_DNA_act_bind, no gene assigned.
- RNAP_70 + TU00064_DNA_act + 4 ATP C10H12N5O13P3 + 5 CTP C9H12N3O14P3 + 3 GTP C10H12N5O14P3 + 4 UTP C9H11N2O15P3 -> RpoD_mono_inact + 15 Diphosphate + transcr_ini_TU00064_cplx. tscr_ini_TU00064, no gene assigned.
- GreA_mono + GreB_mono + Mfd_mono + NusA_mono + NusG_mono + Rho_hexa + RpoZ_mono + transcr_ini_TU00064_cplx <-> transcr_elo_TU00064_cplx. tscr_elo_TU00064_ini_rho_dep, no gene assigned.
- 164 ATP C10H12N5O13P3 + 165 CTP C9H12N3O14P3 + 158 GTP C10H12N5O14P3 + 3 H2O + transcr_elo_TU00064_cplx + 121 UTP C9H11N2O15P3 -> GreA_mono_inact + GreB_mono_inact + Mfd_mono_inact + NusA_mono_inact + NusG_mono_inact + Rho_hexa_inact + RpoZ_mono_inact + TU00064_DNA_neu + 3 ADP C10H12N5O10P2 + b3908_mRNA + 3 H+ + hRNAP_inact + 3 Phosphate + 605 Diphosphate. tscr_elo_term_TU00064_rho_dep, no gene assigned.
- b3908_mRNA -> b3908_mRNA_1. b3908_mRNA_CONV, no gene assigned.
- b3908_mRNA_1 + 12 fmet_tRNA_met + 12 H2O + 12 rib_30_ini + 12 rib_50 -> 12 IF1_inact + 12 IF2-GDP + 12 IF3_inact + 12 H+ + 12 Phosphate + rib_ini_b3908_12. tl_ini_b3908_12_rib, no gene assigned.
- b3908_mRNA_1 + fmet_tRNA_met + H2O + rib_30_ini + rib_50 -> IF1_inact + IF2-GDP + IF3_inact + H+ + Phosphate + rib_ini_b3908_1. tl_ini_b3908_1_rib, no gene assigned.
- b3908_mRNA_1 + 6 fmet_tRNA_met + 6 H2O + 6 rib_30_ini + 6 rib_50 -> 6 IF1_inact + 6 IF2-GDP + 6 IF3_inact + 6 H+ + 6 Phosphate + rib_ini_b3908_6. tl_ini_b3908_6_rib, no gene assigned.
- TU00067_DNA_neu -> TU00067_DNA_act. TU00067_DNA_act_bind, no gene assigned.
- RNAP_70 + TU00067_DNA_act + 6 ATP C10H12N5O13P3 + 2 CTP C9H12N3O14P3 + 3 GTP C10H12N5O14P3 + 5 UTP C9H11N2O15P3 -> RpoD_mono_inact + 15 Diphosphate + transcr_ini_TU00067_cplx. tscr_ini_TU00067, no gene assigned.
- GreA_mono + GreB_mono + Mfd_mono + NusA_mono + NusG_mono + Rho_hexa + RpoZ_mono + transcr_ini_TU00067_cplx <-> transcr_elo_TU00067_cplx. tscr_elo_TU00067_ini_rho_dep, no gene assigned.
- 1527 ATP C10H12N5O13P3 + 1774 CTP C9H12N3O14P3 + 1839 GTP C10H12N5O14P3 + 3 H2O + transcr_elo_TU00067_cplx + 1514 UTP C9H11N2O15P3 -> GreA_mono_inact + GreB_mono_inact + Mfd_mono_inact + NusA_mono_inact + NusG_mono_inact + Rho_hexa_inact + RpoZ_mono_inact + TU00067_DNA_neu + TU00067_mRNA + 3 ADP C10H12N5O10P2 + 3 H+ + hRNAP_inact + 3 Phosphate + 6651 Diphosphate. tscr_elo_term_TU00067_rho_dep, no gene assigned.
- RNase_III_dim + TU00067_mRNA <-> TU00067_mRNA_cleav_cplx. TU00067_cleavage_cplx, no gene assigned.
- TU00067_mRNA_cleav_cplx + 110 H2O -> RNase_III_dim_inact + 38 AMP C10H12N5O7P + b1260_v1_mRNA + b1261_v1_mRNA + b1262_v1_mRNA + b1263_mRNA + b1264_mRNA + b1265_mRNA + 21 CMP C9H12N3O8P + 24 GMP C10H12N5O8P + 110 H+ + 22 UMP C9H11N2O9P. TU00067_cleavage, no gene assigned.
- b1260_v1_mRNA -> b1260_mRNA_1. b1260_v1_mRNA_CONV, no gene assigned.
- b1260_mRNA_1 + 15 fmet_tRNA_met + 15 H2O + 15 rib_30_ini + 15 rib_50 -> 15 IF1_inact + 15 IF2-GDP + 15 IF3_inact + 15 H+ + 15 Phosphate + rib_ini_b1260_15. tl_ini_b1260_15_rib, no gene assigned.
- b1260_mRNA_1 + fmet_tRNA_met + H2O + rib_30_ini + rib_50 -> IF1_inact + IF2-GDP + IF3_inact + H+ + Phosphate + rib_ini_b1260_1. tl_ini_b1260_1_rib, no gene assigned.
- b1260_mRNA_1 + 7 fmet_tRNA_met + 7 H2O + 7 rib_30_ini + 7 rib_50 -> 7 IF1_inact + 7 IF2-GDP + 7 IF3_inact + 7 H+ + 7 Phosphate + rib_ini_b1260_7. tl_ini_b1260_7_rib, no gene assigned.
- b1261_v1_mRNA -> b1261_mRNA_1. b1261_v1_mRNA_CONV, no gene assigned.
- b1261_mRNA_1 + 11 fmet_tRNA_met + 11 H2O + 11 rib_30_ini + 11 rib_50 -> 11 IF1_inact + 11 IF2-GDP + 11 IF3_inact + 11 H+ + 11 Phosphate + rib_ini_b1261_11. tl_ini_b1261_11_rib, no gene assigned.
- b1261_mRNA_1 + fmet_tRNA_met + H2O + rib_30_ini + rib_50 -> IF1_inact + IF2-GDP + IF3_inact + H+ + Phosphate + rib_ini_b1261_1. tl_ini_b1261_1_rib, no gene assigned.
- b1261_mRNA_1 + 23 fmet_tRNA_met + 23 H2O + 23 rib_30_ini + 23 rib_50 -> 23 IF1_inact + 23 IF2-GDP + 23 IF3_inact + 23 H+ + 23 Phosphate + rib_ini_b1261_23. tl_ini_b1261_23_rib, no gene assigned.
- b1262_v1_mRNA -> b1262_mRNA_1. b1262_v1_mRNA_CONV, no gene assigned.
- b1262_mRNA_1 + 13 fmet_tRNA_met + 13 H2O + 13 rib_30_ini + 13 rib_50 -> 13 IF1_inact + 13 IF2-GDP + 13 IF3_inact + 13 H+ + 13 Phosphate + rib_ini_b1262_13. tl_ini_b1262_13_rib, no gene assigned.
- b1262_mRNA_1 + fmet_tRNA_met + H2O + rib_30_ini + rib_50 -> IF1_inact + IF2-GDP + IF3_inact + H+ + Phosphate + rib_ini_b1262_1. tl_ini_b1262_1_rib, no gene assigned.
- b1262_mRNA_1 + 26 fmet_tRNA_met + 26 H2O + 26 rib_30_ini + 26 rib_50 -> 26 IF1_inact + 26 IF2-GDP + 26 IF3_inact + 26 H+ + 26 Phosphate + rib_ini_b1262_26. tl_ini_b1262_26_rib, no gene assigned.
- b1263_mRNA -> b1263_mRNA_1. b1263_mRNA_CONV, no gene assigned.
- b1263_mRNA_1 + 15 fmet_tRNA_met + 15 H2O + 15 rib_30_ini + 15 rib_50 -> 15 IF1_inact + 15 IF2-GDP + 15 IF3_inact + 15 H+ + 15 Phosphate + rib_ini_b1263_15. tl_ini_b1263_15_rib, no gene assigned.
- b1263_mRNA_1 + fmet_tRNA_met + H2O + rib_30_ini + rib_50 -> IF1_inact + IF2-GDP + IF3_inact + H+ + Phosphate + rib_ini_b1263_1. tl_ini_b1263_1_rib, no gene assigned.
- b1263_mRNA_1 + 31 fmet_tRNA_met + 31 H2O + 31 rib_30_ini + 31 rib_50 -> 31 IF1_inact + 31 IF2-GDP + 31 IF3_inact + 31 H+ + 31 Phosphate + rib_ini_b1263_31. tl_ini_b1263_31_rib, no gene assigned.
- b1264_mRNA -> b1264_mRNA_1. b1264_mRNA_CONV, no gene assigned.
- b1264_mRNA_1 + 15 fmet_tRNA_met + 15 H2O + 15 rib_30_ini + 15 rib_50 -> 15 IF1_inact + 15 IF2-GDP + 15 IF3_inact + 15 H+ + 15 Phosphate + rib_ini_b1264_15. tl_ini_b1264_15_rib, no gene assigned.
- b1264_mRNA_1 + fmet_tRNA_met + H2O + rib_30_ini + rib_50 -> IF1_inact + IF2-GDP + IF3_inact + H+ + Phosphate + rib_ini_b1264_1. tl_ini_b1264_1_rib, no gene assigned.
- b1264_mRNA_1 + 30 fmet_tRNA_met + 30 H2O + 30 rib_30_ini + 30 rib_50 -> 30 IF1_inact + 30 IF2-GDP + 30 IF3_inact + 30 H+ + 30 Phosphate + rib_ini_b1264_30. tl_ini_b1264_30_rib, no gene assigned.
- b1265_mRNA -> b1265_mRNA_1. b1265_mRNA_CONV, no gene assigned.
- b1265_mRNA_1 + fmet_tRNA_met + H2O + rib_30_ini + rib_50 -> IF1_inact + IF2-GDP + IF3_inact + H+ + Phosphate + rib_ini_b1265_1. tl_ini_b1265_1_rib, no gene assigned.
- TU00075_DNA_neu -> TU00075_DNA_act. TU00075_DNA_act_bind, no gene assigned.
- RNAP_70 + TU00075_DNA_act + 6 ATP C10H12N5O13P3 + CTP C9H12N3O14P3 + 3 GTP C10H12N5O14P3 + 6 UTP C9H11N2O15P3 -> RpoD_mono_inact + 15 Diphosphate + transcr_ini_TU00075_cplx. tscr_ini_TU00075, no gene assigned.
- GreA_mono + GreB_mono + Mfd_mono + NusA_mono + NusG_mono + Rho_hexa + RpoZ_mono + transcr_ini_TU00075_cplx <-> transcr_elo_TU00075_cplx. tscr_elo_TU00075_ini_rho_dep, no gene assigned.
- 270 ATP C10H12N5O13P3 + 278 CTP C9H12N3O14P3 + 269 GTP C10H12N5O14P3 + 3 H2O + transcr_elo_TU00075_cplx + 217 UTP C9H11N2O15P3 -> GreA_mono_inact + GreB_mono_inact + Mfd_mono_inact + NusA_mono_inact + NusG_mono_inact + Rho_hexa_inact + RpoZ_mono_inact + TU00075_DNA_neu + 3 ADP C10H12N5O10P2 + b2957_mRNA + 3 H+ + hRNAP_inact + 3 Phosphate + 1031 Diphosphate. tscr_elo_term_TU00075_rho_dep, no gene assigned.
- b2957_mRNA -> b2957_mRNA_1. b2957_mRNA_CONV, no gene assigned.
- TU00076_DNA_neu -> TU00076_DNA_act. TU00076_DNA_act_bind, no gene assigned.
- RNAP_70 + TU00076_DNA_act + 6 ATP C10H12N5O13P3 + 2 CTP C9H12N3O14P3 + 2 GTP C10H12N5O14P3 + 6 UTP C9H11N2O15P3 -> RpoD_mono_inact + 15 Diphosphate + transcr_ini_TU00076_cplx. tscr_ini_TU00076, no gene assigned.
- GreA_mono + GreB_mono + Mfd_mono + NusA_mono + NusG_mono + Rho_hexa + RpoZ_mono + transcr_ini_TU00076_cplx <-> transcr_elo_TU00076_cplx. tscr_elo_TU00076_ini_rho_dep, no gene assigned.
- 289 ATP C10H12N5O13P3 + 313 CTP C9H12N3O14P3 + 409 GTP C10H12N5O14P3 + 3 H2O + transcr_elo_TU00076_cplx + 395 UTP C9H11N2O15P3 -> GreA_mono_inact + GreB_mono_inact + Mfd_mono_inact + NusA_mono_inact + NusG_mono_inact + Rho_hexa_inact + RpoZ_mono_inact + TU00076_DNA_neu + 3 ADP C10H12N5O10P2 + b2841_mRNA + 3 H+ + hRNAP_inact + 3 Phosphate + 1403 Diphosphate. tscr_elo_term_TU00076_rho_dep, no gene assigned.
- b2841_mRNA -> b2841_mRNA_1. b2841_mRNA_CONV, no gene assigned.
- b2841_mRNA_1 + 13 fmet_tRNA_met + 13 H2O + 13 rib_30_ini + 13 rib_50 -> 13 IF1_inact + 13 IF2-GDP + 13 IF3_inact + 13 H+ + 13 Phosphate + rib_ini_b2841_13. tl_ini_b2841_13_rib, no gene assigned.
- b2841_mRNA_1 + fmet_tRNA_met + H2O + rib_30_ini + rib_50 -> IF1_inact + IF2-GDP + IF3_inact + H+ + Phosphate + rib_ini_b2841_1. tl_ini_b2841_1_rib, no gene assigned.
- b2841_mRNA_1 + 27 fmet_tRNA_met + 27 H2O + 27 rib_30_ini + 27 rib_50 -> 27 IF1_inact + 27 IF2-GDP + 27 IF3_inact + 27 H+ + 27 Phosphate + rib_ini_b2841_27. tl_ini_b2841_27_rib, no gene assigned.
- TU00078_DNA_neu -> TU00078_DNA_act. TU00078_DNA_act_bind, no gene assigned.
- RNAP_70 + TU00078_DNA_act + 5 ATP C10H12N5O13P3 + 5 CTP C9H12N3O14P3 + 4 GTP C10H12N5O14P3 + 2 UTP C9H11N2O15P3 -> RpoD_mono_inact + 15 Diphosphate + transcr_ini_TU00078_cplx. tscr_ini_TU00078, no gene assigned.
- GreA_mono + GreB_mono + Mfd_mono + NusA_mono + NusG_mono + Rho_hexa + RpoZ_mono + transcr_ini_TU00078_cplx <-> transcr_elo_TU00078_cplx. tscr_elo_TU00078_ini_rho_dep, no gene assigned.
- 1059 ATP C10H12N5O13P3 + 1137 CTP C9H12N3O14P3 + 1237 GTP C10H12N5O14P3 + 3 H2O + transcr_elo_TU00078_cplx + 875 UTP C9H11N2O15P3 -> GreA_mono_inact + GreB_mono_inact + Mfd_mono_inact + NusA_mono_inact + NusG_mono_inact + Rho_hexa_inact + RpoZ_mono_inact + TU00078_DNA_neu + TU00078_mRNA + 3 ADP C10H12N5O10P2 + 3 H+ + hRNAP_inact + 3 Phosphate + 4305 Diphosphate. tscr_elo_term_TU00078_rho_dep, no gene assigned.
- RNase_III_dim + TU00078_mRNA <-> TU00078_mRNA_cleav_cplx. TU00078_cleavage_cplx, no gene assigned.
- TU00078_mRNA_cleav_cplx + 76 H2O -> RNase_III_dim_inact + 20 AMP C10H12N5O7P + b2762_mRNA + b2763_mRNA + b2764_mRNA + 19 CMP C9H12N3O8P + 22 GMP C10H12N5O8P + 76 H+ + 13 UMP C9H11N2O9P. TU00078_cleavage, no gene assigned.
- b2762_mRNA -> b2762_mRNA_1. b2762_mRNA_CONV, no gene assigned.
- b2762_mRNA_1 + 14 fmet_tRNA_met + 14 H2O + 14 rib_30_ini + 14 rib_50 -> 14 IF1_inact + 14 IF2-GDP + 14 IF3_inact + 14 H+ + 14 Phosphate + rib_ini_b2762_14. tl_ini_b2762_14_rib, no gene assigned.
- b2762_mRNA_1 + fmet_tRNA_met + H2O + rib_30_ini + rib_50 -> IF1_inact + IF2-GDP + IF3_inact + H+ + Phosphate + rib_ini_b2762_1. tl_ini_b2762_1_rib, no gene assigned.
- b2762_mRNA_1 + 7 fmet_tRNA_met + 7 H2O + 7 rib_30_ini + 7 rib_50 -> 7 IF1_inact + 7 IF2-GDP + 7 IF3_inact + 7 H+ + 7 Phosphate + rib_ini_b2762_7. tl_ini_b2762_7_rib, no gene assigned.
- b2763_mRNA -> b2763_mRNA_1. b2763_mRNA_CONV, no gene assigned.
- b2763_mRNA_1 + 16 fmet_tRNA_met + 16 H2O + 16 rib_30_ini + 16 rib_50 -> 16 IF1_inact + 16 IF2-GDP + 16 IF3_inact + 16 H+ + 16 Phosphate + rib_ini_b2763_16. tl_ini_b2763_16_rib, no gene assigned.
- b2763_mRNA_1 + fmet_tRNA_met + H2O + rib_30_ini + rib_50 -> IF1_inact + IF2-GDP + IF3_inact + H+ + Phosphate + rib_ini_b2763_1. tl_ini_b2763_1_rib, no gene assigned.
- b2763_mRNA_1 + 33 fmet_tRNA_met + 33 H2O + 33 rib_30_ini + 33 rib_50 -> 33 IF1_inact + 33 IF2-GDP + 33 IF3_inact + 33 H+ + 33 Phosphate + rib_ini_b2763_33. tl_ini_b2763_33_rib, no gene assigned.
- b2764_mRNA -> b2764_mRNA_1. b2764_mRNA_CONV, no gene assigned.
- b2764_mRNA_1 + 17 fmet_tRNA_met + 17 H2O + 17 rib_30_ini + 17 rib_50 -> 17 IF1_inact + 17 IF2-GDP + 17 IF3_inact + 17 H+ + 17 Phosphate + rib_ini_b2764_17. tl_ini_b2764_17_rib, no gene assigned.
- b2764_mRNA_1 + fmet_tRNA_met + H2O + rib_30_ini + rib_50 -> IF1_inact + IF2-GDP + IF3_inact + H+ + Phosphate + rib_ini_b2764_1. tl_ini_b2764_1_rib, no gene assigned.
- b2764_mRNA_1 + 35 fmet_tRNA_met + 35 H2O + 35 rib_30_ini + 35 rib_50 -> 35 IF1_inact + 35 IF2-GDP + 35 IF3_inact + 35 H+ + 35 Phosphate + rib_ini_b2764_35. tl_ini_b2764_35_rib, no gene assigned.
- TU00079_DNA_neu -> TU00079_DNA_act. TU00079_DNA_act_bind, no gene assigned.
- RNAP_70 + TU00079_DNA_act + 5 ATP C10H12N5O13P3 + 4 GTP C10H12N5O14P3 + 7 UTP C9H11N2O15P3 -> RpoD_mono_inact + 15 Diphosphate + transcr_ini_TU00079_cplx. tscr_ini_TU00079, no gene assigned.
- GreA_mono + GreB_mono + Mfd_mono + NusA_mono + NusG_mono + Rho_hexa + RpoZ_mono + transcr_ini_TU00079_cplx <-> transcr_elo_TU00079_cplx. tscr_elo_TU00079_ini_rho_dep, no gene assigned.
- 261 ATP C10H12N5O13P3 + 234 CTP C9H12N3O14P3 + 251 GTP C10H12N5O14P3 + 3 H2O + transcr_elo_TU00079_cplx + 213 UTP C9H11N2O15P3 -> GreA_mono_inact + GreB_mono_inact + Mfd_mono_inact + NusA_mono_inact + NusG_mono_inact + Rho_hexa_inact + RpoZ_mono_inact + TU00079_DNA_neu + 3 ADP C10H12N5O10P2 + b2414_mRNA + 3 H+ + hRNAP_inact + 3 Phosphate + 956 Diphosphate. tscr_elo_term_TU00079_rho_dep, no gene assigned.
- b2414_mRNA -> b2414_mRNA_1. b2414_mRNA_CONV, no gene assigned.
- b2414_mRNA_1 + 19 fmet_tRNA_met + 19 H2O + 19 rib_30_ini + 19 rib_50 -> 19 IF1_inact + 19 IF2-GDP + 19 IF3_inact + 19 H+ + 19 Phosphate + rib_ini_b2414_19. tl_ini_b2414_19_rib, no gene assigned.
- b2414_mRNA_1 + fmet_tRNA_met + H2O + rib_30_ini + rib_50 -> IF1_inact + IF2-GDP + IF3_inact + H+ + Phosphate + rib_ini_b2414_1. tl_ini_b2414_1_rib, no gene assigned.
- b2414_mRNA_1 + 9 fmet_tRNA_met + 9 H2O + 9 rib_30_ini + 9 rib_50 -> 9 IF1_inact + 9 IF2-GDP + 9 IF3_inact + 9 H+ + 9 Phosphate + rib_ini_b2414_9. tl_ini_b2414_9_rib, no gene assigned.
- TU00080_DNA_neu -> TU00080_DNA_act. TU00080_DNA_act_bind, no gene assigned.
- RNAP_70 + TU00080_DNA_act + 5 ATP C10H12N5O13P3 + 3 CTP C9H12N3O14P3 + 5 GTP C10H12N5O14P3 + 3 UTP C9H11N2O15P3 -> RpoD_mono_inact + 15 Diphosphate + transcr_ini_TU00080_cplx. tscr_ini_TU00080, no gene assigned.
- GreA_mono + GreB_mono + Mfd_mono + NusA_mono + NusG_mono + Rho_hexa + RpoZ_mono + transcr_ini_TU00080_cplx <-> transcr_elo_TU00080_cplx. tscr_elo_TU00080_ini_rho_dep, no gene assigned.
- 328 ATP C10H12N5O13P3 + 333 CTP C9H12N3O14P3 + 330 GTP C10H12N5O14P3 + 3 H2O + transcr_elo_TU00080_cplx + 343 UTP C9H11N2O15P3 -> GreA_mono_inact + GreB_mono_inact + Mfd_mono_inact + NusA_mono_inact + NusG_mono_inact + Rho_hexa_inact + RpoZ_mono_inact + TU00080_DNA_neu + 3 ADP C10H12N5O10P2 + b2344_mRNA + 3 H+ + hRNAP_inact + 3 Phosphate + 1331 Diphosphate. tscr_elo_term_TU00080_rho_dep, no gene assigned.
- b2344_mRNA -> b2344_mRNA_1. b2344_mRNA_CONV, no gene assigned.
- b2344_mRNA_1 + 13 fmet_tRNA_met + 13 H2O + 13 rib_30_ini + 13 rib_50 -> 13 IF1_inact + 13 IF2-GDP + 13 IF3_inact + 13 H+ + 13 Phosphate + rib_ini_b2344_13. tl_ini_b2344_13_rib, no gene assigned.
- b2344_mRNA_1 + fmet_tRNA_met + H2O + rib_30_ini + rib_50 -> IF1_inact + IF2-GDP + IF3_inact + H+ + Phosphate + rib_ini_b2344_1. tl_ini_b2344_1_rib, no gene assigned.
- b2344_mRNA_1 + 26 fmet_tRNA_met + 26 H2O + 26 rib_30_ini + 26 rib_50 -> 26 IF1_inact + 26 IF2-GDP + 26 IF3_inact + 26 H+ + 26 Phosphate + rib_ini_b2344_26. tl_ini_b2344_26_rib, no gene assigned.
- TU00081_DNA_neu -> TU00081_DNA_act. TU00081_DNA_act_bind, no gene assigned.
- RNAP_70 + TU00081_DNA_act + 3 ATP C10H12N5O13P3 + CTP C9H12N3O14P3 + 6 GTP C10H12N5O14P3 + 6 UTP C9H11N2O15P3 -> RpoD_mono_inact + 15 Diphosphate + transcr_ini_TU00081_cplx. tscr_ini_TU00081, no gene assigned.
- GreA_mono + GreB_mono + Mfd_mono + NusA_mono + NusG_mono + Rho_hexa + RpoZ_mono + transcr_ini_TU00081_cplx <-> transcr_elo_TU00081_cplx. tscr_elo_TU00081_ini_rho_dep, no gene assigned.
- 523 ATP C10H12N5O13P3 + 514 CTP C9H12N3O14P3 + 639 GTP C10H12N5O14P3 + 3 H2O + transcr_elo_TU00081_cplx + 530 UTP C9H11N2O15P3 -> GreA_mono_inact + GreB_mono_inact + Mfd_mono_inact + NusA_mono_inact + NusG_mono_inact + Rho_hexa_inact + RpoZ_mono_inact + TU00081_DNA_neu + TU00081_mRNA + 3 ADP C10H12N5O10P2 + 3 H+ + hRNAP_inact + 3 Phosphate + 2203 Diphosphate. tscr_elo_term_TU00081_rho_dep, no gene assigned.
- RNase_III_dim + TU00081_mRNA <-> TU00081_mRNA_cleav_cplx. TU00081_cleavage_cplx, no gene assigned.
- TU00081_mRNA_cleav_cplx + 3 H2O -> RNase_III_dim_inact + b0077_mRNA + b0078_mRNA + 3 H+ + 2 UMP C9H11N2O9P. TU00081_cleavage, no gene assigned.
- b0077_mRNA -> b0077_mRNA_1. b0077_mRNA_CONV, no gene assigned.
- b0078_mRNA -> b0078_mRNA_1. b0078_mRNA_CONV, no gene assigned.
- TU00082_DNA_neu -> TU00082_DNA_act. TU00082_DNA_act_bind, no gene assigned.
- RNAP_70 + TU00082_DNA_act + 4 ATP C10H12N5O13P3 + 5 CTP C9H12N3O14P3 + 2 GTP C10H12N5O14P3 + 5 UTP C9H11N2O15P3 -> RpoD_mono_inact + 15 Diphosphate + transcr_ini_TU00082_cplx. tscr_ini_TU00082, no gene assigned.
- GreA_mono + GreB_mono + Mfd_mono + NusA_mono + NusG_mono + Rho_hexa + RpoZ_mono + transcr_ini_TU00082_cplx <-> transcr_elo_TU00082_cplx. tscr_elo_TU00082_ini_rho_dep, no gene assigned.
- 333 ATP C10H12N5O13P3 + 415 CTP C9H12N3O14P3 + 481 GTP C10H12N5O14P3 + 3 H2O + transcr_elo_TU00082_cplx + 332 UTP C9H11N2O15P3 -> GreA_mono_inact + GreB_mono_inact + Mfd_mono_inact + NusA_mono_inact + NusG_mono_inact + Rho_hexa_inact + RpoZ_mono_inact + TU00082_DNA_neu + TU00082_mRNA + 3 ADP C10H12N5O10P2 + 3 H+ + hRNAP_inact + 3 Phosphate + 1558 Diphosphate. tscr_elo_term_TU00082_rho_dep, no gene assigned.
- RNase_III_dim + TU00082_mRNA <-> TU00082_mRNA_cleav_cplx. TU00082_cleavage_cplx, no gene assigned.
- TU00082_mRNA_cleav_cplx + H2O -> RNase_III_dim_inact + b0522_mRNA + b0523_mRNA + H+. TU00082_cleavage, no gene assigned.
- b0522_mRNA -> b0522_mRNA_1. b0522_mRNA_CONV, no gene assigned.
- b0522_mRNA_1 + 10 fmet_tRNA_met + 10 H2O + 10 rib_30_ini + 10 rib_50 -> 10 IF1_inact + 10 IF2-GDP + 10 IF3_inact + 10 H+ + 10 Phosphate + rib_ini_b0522_10. tl_ini_b0522_10_rib, no gene assigned.
- b0522_mRNA_1 + fmet_tRNA_met + H2O + rib_30_ini + rib_50 -> IF1_inact + IF2-GDP + IF3_inact + H+ + Phosphate + rib_ini_b0522_1. tl_ini_b0522_1_rib, no gene assigned.
- b0522_mRNA_1 + 20 fmet_tRNA_met + 20 H2O + 20 rib_30_ini + 20 rib_50 -> 20 IF1_inact + 20 IF2-GDP + 20 IF3_inact + 20 H+ + 20 Phosphate + rib_ini_b0522_20. tl_ini_b0522_20_rib, no gene assigned.
- b0523_mRNA -> b0523_mRNA_1. b0523_mRNA_CONV, no gene assigned.
- b0523_mRNA_1 + fmet_tRNA_met + H2O + rib_30_ini + rib_50 -> IF1_inact + IF2-GDP + IF3_inact + H+ + Phosphate + rib_ini_b0523_1. tl_ini_b0523_1_rib, no gene assigned.
- b0523_mRNA_1 + 4 fmet_tRNA_met + 4 H2O + 4 rib_30_ini + 4 rib_50 -> 4 IF1_inact + 4 IF2-GDP + 4 IF3_inact + 4 H+ + 4 Phosphate + rib_ini_b0523_4. tl_ini_b0523_4_rib, no gene assigned.
- b0523_mRNA_1 + 9 fmet_tRNA_met + 9 H2O + 9 rib_30_ini + 9 rib_50 -> 9 IF1_inact + 9 IF2-GDP + 9 IF3_inact + 9 H+ + 9 Phosphate + rib_ini_b0523_9. tl_ini_b0523_9_rib, no gene assigned.
- TU00083_DNA_neu -> TU00083_DNA_act. TU00083_DNA_act_bind, no gene assigned.
- RNAP_70 + TU00083_DNA_act + 7 ATP C10H12N5O13P3 + 3 CTP C9H12N3O14P3 + 3 GTP C10H12N5O14P3 + 3 UTP C9H11N2O15P3 -> RpoD_mono_inact + 15 Diphosphate + transcr_ini_TU00083_cplx. tscr_ini_TU00083, no gene assigned.
- GreA_mono + GreB_mono + Mfd_mono + NusA_mono + NusG_mono + RpoZ_mono + transcr_ini_TU00083_cplx <-> transcr_elo_TU00083_cplx. tscr_elo_TU00083_ini, no gene assigned.
- 205 ATP C10H12N5O13P3 + 214 CTP C9H12N3O14P3 + 243 GTP C10H12N5O14P3 + transcr_elo_TU00083_cplx + 177 UTP C9H11N2O15P3 -> GreA_mono_inact + GreB_mono_inact + Mfd_mono_inact + NusA_mono_inact + NusG_mono_inact + RpoZ_mono_inact + TU00083_DNA_neu + b3461_v4_mRNA + hRNAP_inact + 839 Diphosphate. tscr_elo_term_TU00083, no gene assigned.
- b3461_v4_mRNA -> b3461_mRNA_1. b3461_v4_mRNA_CONV, no gene assigned.
- TU00084_DNA_neu -> TU00084_DNA_act. TU00084_DNA_act_bind, no gene assigned.
- RNAP_70 + TU00084_DNA_act + 7 ATP C10H12N5O13P3 + 3 CTP C9H12N3O14P3 + 3 GTP C10H12N5O14P3 + 3 UTP C9H11N2O15P3 -> RpoD_mono_inact + 15 Diphosphate + transcr_ini_TU00084_cplx. tscr_ini_TU00084, no gene assigned.
- GreA_mono + GreB_mono + Mfd_mono + NusA_mono + NusG_mono + RpoZ_mono + transcr_ini_TU00084_cplx <-> transcr_elo_TU00084_cplx. tscr_elo_TU00084_ini, no gene assigned.
- 205 ATP C10H12N5O13P3 + 214 CTP C9H12N3O14P3 + 243 GTP C10H12N5O14P3 + transcr_elo_TU00084_cplx + 177 UTP C9H11N2O15P3 -> GreA_mono_inact + GreB_mono_inact + Mfd_mono_inact + NusA_mono_inact + NusG_mono_inact + RpoZ_mono_inact + TU00084_DNA_neu + b3461_v3_mRNA + hRNAP_inact + 839 Diphosphate. tscr_elo_term_TU00084, no gene assigned.
- b3461_v3_mRNA -> b3461_mRNA_1. b3461_v3_mRNA_CONV, no gene assigned.
- TU00085_DNA_neu -> TU00085_DNA_act. TU00085_DNA_act_bind, no gene assigned.
- RNAP_70 + TU00085_DNA_act + 7 ATP C10H12N5O13P3 + 2 CTP C9H12N3O14P3 + GTP C10H12N5O14P3 + 6 UTP C9H11N2O15P3 -> RpoD_mono_inact + 15 Diphosphate + transcr_ini_TU00085_cplx. tscr_ini_TU00085, no gene assigned.
- GreA_mono + GreB_mono + Mfd_mono + NusA_mono + NusG_mono + Rho_hexa + RpoZ_mono + transcr_ini_TU00085_cplx <-> transcr_elo_TU00085_cplx. tscr_elo_TU00085_ini_rho_dep, no gene assigned.
- 736 ATP C10H12N5O13P3 + 702 CTP C9H12N3O14P3 + 731 GTP C10H12N5O14P3 + 3 H2O + transcr_elo_TU00085_cplx + 867 UTP C9H11N2O15P3 -> GreA_mono_inact + GreB_mono_inact + Mfd_mono_inact + NusA_mono_inact + NusG_mono_inact + Rho_hexa_inact + RpoZ_mono_inact + TU00085_DNA_neu + TU00085_mRNA + 3 ADP C10H12N5O10P2 + 3 H+ + hRNAP_inact + 3 Phosphate + 3033 Diphosphate. tscr_elo_term_TU00085_rho_dep, no gene assigned.
- RNase_III_dim + TU00085_mRNA <-> TU00085_mRNA_cleav_cplx. TU00085_cleavage_cplx, no gene assigned.
- TU00085_mRNA_cleav_cplx + 312 H2O -> RNase_III_dim_inact + 92 AMP C10H12N5O7P + b3707_mRNA + b3708_mRNA + b3709_mRNA + 58 CMP C9H12N3O8P + 52 GMP C10H12N5O8P + 312 H+ + 108 UMP C9H11N2O9P. TU00085_cleavage, no gene assigned.
- b3707_mRNA -> b3707_mRNA_1. b3707_mRNA_CONV, no gene assigned.
- b3707_mRNA_1 + fmet_tRNA_met + H2O + rib_30_ini + rib_50 -> IF1_inact + IF2-GDP + IF3_inact + H+ + Phosphate + rib_ini_b3707_1. tl_ini_b3707_1_rib, no gene assigned.
- b3708_mRNA -> b3708_mRNA_1. b3708_mRNA_CONV, no gene assigned.
- b3708_mRNA_1 + 13 fmet_tRNA_met + 13 H2O + 13 rib_30_ini + 13 rib_50 -> 13 IF1_inact + 13 IF2-GDP + 13 IF3_inact + 13 H+ + 13 Phosphate + rib_ini_b3708_13. tl_ini_b3708_13_rib, no gene assigned.
- b3708_mRNA_1 + fmet_tRNA_met + H2O + rib_30_ini + rib_50 -> IF1_inact + IF2-GDP + IF3_inact + H+ + Phosphate + rib_ini_b3708_1. tl_ini_b3708_1_rib, no gene assigned.
- b3708_mRNA_1 + 27 fmet_tRNA_met + 27 H2O + 27 rib_30_ini + 27 rib_50 -> 27 IF1_inact + 27 IF2-GDP + 27 IF3_inact + 27 H+ + 27 Phosphate + rib_ini_b3708_27. tl_ini_b3708_27_rib, no gene assigned.
- b3709_mRNA -> b3709_mRNA_1. b3709_mRNA_CONV, no gene assigned.
- b3709_mRNA_1 + 12 fmet_tRNA_met + 12 H2O + 12 rib_30_ini + 12 rib_50 -> 12 IF1_inact + 12 IF2-GDP + 12 IF3_inact + 12 H+ + 12 Phosphate + rib_ini_b3709_12. tl_ini_b3709_12_rib, no gene assigned.
- b3709_mRNA_1 + fmet_tRNA_met + H2O + rib_30_ini + rib_50 -> IF1_inact + IF2-GDP + IF3_inact + H+ + Phosphate + rib_ini_b3709_1. tl_ini_b3709_1_rib, no gene assigned.
- b3709_mRNA_1 + 24 fmet_tRNA_met + 24 H2O + 24 rib_30_ini + 24 rib_50 -> 24 IF1_inact + 24 IF2-GDP + 24 IF3_inact + 24 H+ + 24 Phosphate + rib_ini_b3709_24. tl_ini_b3709_24_rib, no gene assigned.
- TU00086_DNA_neu -> TU00086_DNA_act. TU00086_DNA_act_bind, no gene assigned.
- RNAP_70 + TU00086_DNA_act + 8 ATP C10H12N5O13P3 + 3 CTP C9H12N3O14P3 + 3 GTP C10H12N5O14P3 + 2 UTP C9H11N2O15P3 -> RpoD_mono_inact + 15 Diphosphate + transcr_ini_TU00086_cplx. tscr_ini_TU00086, no gene assigned.
- GreA_mono + GreB_mono + Mfd_mono + NusA_mono + NusG_mono + Rho_hexa + RpoZ_mono + transcr_ini_TU00086_cplx <-> transcr_elo_TU00086_cplx. tscr_elo_TU00086_ini_rho_dep, no gene assigned.
- 312 ATP C10H12N5O13P3 + 206 CTP C9H12N3O14P3 + 260 GTP C10H12N5O14P3 + 3 H2O + transcr_elo_TU00086_cplx + 265 UTP C9H11N2O15P3 -> GreA_mono_inact + GreB_mono_inact + Mfd_mono_inact + NusA_mono_inact + NusG_mono_inact + Rho_hexa_inact + RpoZ_mono_inact + TU00086_DNA_neu + 3 ADP C10H12N5O10P2 + b0241_mRNA + 3 H+ + hRNAP_inact + 3 Phosphate + 1040 Diphosphate. tscr_elo_term_TU00086_rho_dep, no gene assigned.
- b0241_mRNA -> b0241_mRNA_1. b0241_mRNA_CONV, no gene assigned.
- b0241_mRNA_1 + 10 fmet_tRNA_met + 10 H2O + 10 rib_30_ini + 10 rib_50 -> 10 IF1_inact + 10 IF2-GDP + 10 IF3_inact + 10 H+ + 10 Phosphate + rib_ini_b0241_10. tl_ini_b0241_10_rib, no gene assigned.
- b0241_mRNA_1 + fmet_tRNA_met + H2O + rib_30_ini + rib_50 -> IF1_inact + IF2-GDP + IF3_inact + H+ + Phosphate + rib_ini_b0241_1. tl_ini_b0241_1_rib, no gene assigned.
- b0241_mRNA_1 + 20 fmet_tRNA_met + 20 H2O + 20 rib_30_ini + 20 rib_50 -> 20 IF1_inact + 20 IF2-GDP + 20 IF3_inact + 20 H+ + 20 Phosphate + rib_ini_b0241_20. tl_ini_b0241_20_rib, no gene assigned.
- TU00087_DNA_neu -> TU00087_DNA_act. TU00087_DNA_act_bind, no gene assigned.
- RNAP_70 + TU00087_DNA_act + 5 ATP C10H12N5O13P3 + CTP C9H12N3O14P3 + 4 GTP C10H12N5O14P3 + 6 UTP C9H11N2O15P3 -> RpoD_mono_inact + 15 Diphosphate + transcr_ini_TU00087_cplx. tscr_ini_TU00087, no gene assigned.
- GreA_mono + GreB_mono + Mfd_mono + NusA_mono + NusG_mono + Rho_hexa + RpoZ_mono + transcr_ini_TU00087_cplx <-> transcr_elo_TU00087_cplx. tscr_elo_TU00087_ini_rho_dep, no gene assigned.
- 273 ATP C10H12N5O13P3 + 294 CTP C9H12N3O14P3 + 331 GTP C10H12N5O14P3 + 3 H2O + transcr_elo_TU00087_cplx + 283 UTP C9H11N2O15P3 -> GreA_mono_inact + GreB_mono_inact + Mfd_mono_inact + NusA_mono_inact + NusG_mono_inact + Rho_hexa_inact + RpoZ_mono_inact + TU00087_DNA_neu + 3 ADP C10H12N5O10P2 + b4054_mRNA + 3 H+ + hRNAP_inact + 3 Phosphate + 1178 Diphosphate. tscr_elo_term_TU00087_rho_dep, no gene assigned.
- b4054_mRNA -> b4054_mRNA_1. b4054_mRNA_CONV, no gene assigned.
- b4054_mRNA_1 + 11 fmet_tRNA_met + 11 H2O + 11 rib_30_ini + 11 rib_50 -> 11 IF1_inact + 11 IF2-GDP + 11 IF3_inact + 11 H+ + 11 Phosphate + rib_ini_b4054_11. tl_ini_b4054_11_rib, no gene assigned.
- b4054_mRNA_1 + fmet_tRNA_met + H2O + rib_30_ini + rib_50 -> IF1_inact + IF2-GDP + IF3_inact + H+ + Phosphate + rib_ini_b4054_1. tl_ini_b4054_1_rib, no gene assigned.
- b4054_mRNA_1 + 23 fmet_tRNA_met + 23 H2O + 23 rib_30_ini + 23 rib_50 -> 23 IF1_inact + 23 IF2-GDP + 23 IF3_inact + 23 H+ + 23 Phosphate + rib_ini_b4054_23. tl_ini_b4054_23_rib, no gene assigned.
- TU00088_DNA_neu -> TU00088_DNA_act. TU00088_DNA_act_bind, no gene assigned.
- RNAP_70 + TU00088_DNA_act + 8 ATP C10H12N5O13P3 + 4 CTP C9H12N3O14P3 + 3 GTP C10H12N5O14P3 + UTP C9H11N2O15P3 -> RpoD_mono_inact + 15 Diphosphate + transcr_ini_TU00088_cplx. tscr_ini_TU00088, no gene assigned.
- GreA_mono + GreB_mono + Mfd_mono + NusA_mono + NusG_mono + Rho_hexa + RpoZ_mono + transcr_ini_TU00088_cplx <-> transcr_elo_TU00088_cplx. tscr_elo_TU00088_ini_rho_dep, no gene assigned.
- 211 ATP C10H12N5O13P3 + 256 CTP C9H12N3O14P3 + 358 GTP C10H12N5O14P3 + 3 H2O + transcr_elo_TU00088_cplx + 374 UTP C9H11N2O15P3 -> GreA_mono_inact + GreB_mono_inact + Mfd_mono_inact + NusA_mono_inact + NusG_mono_inact + Rho_hexa_inact + RpoZ_mono_inact + TU00088_DNA_neu + 3 ADP C10H12N5O10P2 + b1907_mRNA + 3 H+ + hRNAP_inact + 3 Phosphate + 1196 Diphosphate. tscr_elo_term_TU00088_rho_dep, no gene assigned.
- b1907_mRNA -> b1907_mRNA_1. b1907_mRNA_CONV, no gene assigned.
- TU00090_DNA_neu -> TU00090_DNA_act. TU00090_DNA_act_bind, no gene assigned.
- RNAP_70 + TU00090_DNA_act + 5 ATP C10H12N5O13P3 + 4 CTP C9H12N3O14P3 + 2 GTP C10H12N5O14P3 + 5 UTP C9H11N2O15P3 -> RpoD_mono_inact + 15 Diphosphate + transcr_ini_TU00090_cplx. tscr_ini_TU00090, no gene assigned.
- GreA_mono + GreB_mono + Mfd_mono + NusA_mono + NusG_mono + Rho_hexa + RpoZ_mono + transcr_ini_TU00090_cplx <-> transcr_elo_TU00090_cplx. tscr_elo_TU00090_ini_rho_dep, no gene assigned.